One subsystem of Model Exported from COBRA Toolbox (hongzhonglu/yeast_GEM_multi_omics_analysis), a genome-scale metabolic model of Saccharomyces cerevisiae S288C: 10 reactions and 2 genes.

1. Methionine aminopeptidase 2 (MAP 2) (MetAP 2) (EC 3.4.11.18) (Peptidase M)
   H2O + Met-Ala ⇌ L-methionine + L-alanine  (cytoplasm)
   Genes: MAP2 [YBL091C] or MAP1 [YLR244C]
   Note: added after new annotation (PR #142)

2. dipeptidase
   H2O + Gly-Met → L-methionine + L-glycine  (cytoplasm)

3. dipeptidase
   H2O + Ala-Asp → L-aspartate + L-alanine  (cytoplasm)

4. L-alanyl-gamma-L-glutamate peptidase
   H2O + Ala-Glu → L-glutamate + L-alanine  (cytoplasm)

5. cytosol nonspecific dipeptidase
   H2O + Ala-Gln → L-glutamine + L-alanine  (cytoplasm)

6. Cytosol non-specific dipeptidase
   H2O + Ala-His → L-histidine + L-alanine  (cytoplasm)

7. Cytosol non-specific dipeptidase
   H2O + Ala-Thr → L-alanine + L-threonine  (cytoplasm)

8. Cytosol non-specific dipeptidase
   H2O + Gly-Asn → L-asparagine + L-glycine  (cytoplasm)

9. Cytosol non-specific dipeptidase
   H2O + Gly-Gln → L-glutamine + L-glycine  (cytoplasm)

10. cytosol nonspecific dipeptidase
   H2O + Gly-Glu → L-glutamate + L-glycine  (cytoplasm)

Genes: MAP2, MAP1

Subsystem: Dipeptidases